# De Novo Triacylglycerol Biosynthesis TG(22:0/20:0/10:0) (SMP0026562, PW027437)

Organism: Homo sapiens
Category: Metabolite Pathway / Metabolic

## Description
A triglyceride (TG, triacylglycerol, TAG, or triacylglyceride) is an ester derived from glycerol and three fatty acids. Triglycerides are the main constituents of body fat in humans and other animals, as well as vegetable fat. They are also present in the blood to enable the bidirectional transference of adipose fat and blood glucose from the liver, and are a major component of human skin oils. (Wikipedia) De novo biosynthesis of triglycerides is also known as the phosphatidic acid pathway, and it is mainly associated with the liver and adipose tissue. All membrane-localized enzymes are coloured dark green in the image. First, dihydroxyacetone phosphate (or glycerone phosphate) from glycolysis is used by the cytosolic enzyme glycerol-3-phosphate dehydrogenase [NAD(+)] to synthesize sn-glycerol 3-phosphate. Second, the mitochondrial outer membrane enzyme glycerol-3-phosphate acyltransferase esterifies an acyl-group to the sn-1 position of sn-glycerol 3-phosphate to form 1-acyl-sn-glycerol 3-phosphate (lysophosphatidic acid or LPA). The next three steps are localized to the endoplasmic reticulum membrane. The enzyme 1-acyl-sn-glycerol-3-phosphate acyltransferase converts LPA into phosphatidic acid (1,2-diacyl-sn-glycerol 3-phosphate) by esterifying an acyl-group to the sn-2 position of the glycerol backbone. Next, magnesium-dependent phosphatidate phosphatase catalyzes the conversion of phosphatidic acid into diacylglycerol. Last, the enzyme diacylglycerol O-acyltransferase synthesizes triacylglycerol from diacylglycerol and a fatty acyl-CoA.

## Reactions
1. NADH + Dihydroxyacetone phosphate + Hydrogen Ion => NAD + Glycerol 3-phosphate; catalyst: Glycerol-3-phosphate dehydrogenase [NAD(+)], cytoplasmic (GPD1)
2. Docosanoyl-CoA + Glycerol 3-phosphate => Coenzyme A + LPA(22:0/0:0); catalyst: Glycerol-3-phosphate acyltransferase 1, mitochondrial (GPAM)
3. Eicosanoyl-CoA + LPA(22:0/0:0) => Coenzyme A + PA(22:0/20:0); catalyst: 1-acyl-sn-glycerol-3-phosphate acyltransferase alpha (AGPAT1)
4. Water + PA(22:0/20:0) => DG(22:0/20:0/0:0) + Phosphate; catalyst: Phosphatidate phosphatase LPIN1 (LPIN1)
5. DG(22:0/20:0/0:0) + Decanoyl-CoA => Coenzyme A + TG(22:0/20:0/10:0); catalyst: Diacylglycerol O-acyltransferase 1 (DGAT1)

## Linked pathways
Glycolysis via Dihydroxyacetone phosphate

## Proteins
Glycerol-3-phosphate acyltransferase 1, mitochondrial (GPAM, Q9HCL2); Glycerol-3-phosphate dehydrogenase [NAD(+)], cytoplasmic (GPD1, P21695); 1-acyl-sn-glycerol-3-phosphate acyltransferase alpha (AGPAT1, Q99943); Diacylglycerol O-acyltransferase 1 (DGAT1, O75907); Phosphatidate phosphatase LPIN1 (LPIN1, Q14693)

## Metabolites
Coenzyme A; DG(22:0/20:0/0:0); Decanoyl-CoA; Dihydroxyacetone phosphate; Docosanoyl-CoA; Eicosanoyl-CoA; Glycerol 3-phosphate; Hydrogen Ion; LPA(22:0/0:0); NAD; NADH; PA(22:0/20:0); Phosphate; TG(22:0/20:0/10:0); Water

## References
PMID 18238778, PMID 21873652, PMID 16214399, PMID 8944226, PMID 24549054, PMID 7772607, PMID 14702039, PMID 17974005